A KEGG organism pathway
Organism: Novosphingobium sp. P6W (Prokaryotes > Bacteria > Alphaproteobacteria > Novosphingobium)
The steps and any description are KEGG's general ones. This genome's genes are matched to them by orthology.
Only part of this genome's gene assignments is listed here.

[Reaction sequence 1 (genes listed for only part of it)]
(1) Pyruvate => (R)-2-Methylmalate. Reaction R07399.
(2) (R)-2-Methylmalate <=> 2-Methylmaleate. (R)-2-Methylmalate <=> 2-Methylmaleate + H2O (R03896, EC 4.2.1.35). Catalysed by 3-isopropylmalate/(R)-2-methylmalate dehydratase large subunit: leuC (TQ38_004235), leuC (TQ38_023410), TQ38_023515; 3-isopropylmalate/(R)-2-methylmalate dehydratase small subunit: leuD (TQ38_004225), leuD (TQ38_023405), leuD (TQ38_023510).
(3) 2-Methylmaleate <=> D-erythro-3-Methylmalate. 2-Methylmaleate + H2O <=> D-erythro-3-Methylmalate (R03898, EC 4.2.1.35). Catalysed by 3-isopropylmalate/(R)-2-methylmalate dehydratase large subunit: leuC, TQ38_023515; 3-isopropylmalate/(R)-2-methylmalate dehydratase small subunit: leuD.
(4) D-erythro-3-Methylmalate <=> 2-Oxobutanoate. 2-Oxobutanoate + CO2 + NADH + H+ <=> D-erythro-3-Methylmalate + NAD+ (R00994, EC 1.1.1.85). Catalysed by 3-isopropylmalate dehydrogenase: leuB (TQ38_011895).

[Further reactions]
  Pyruvate => Parapyruvate. Parapyruvate <=> 2 Pyruvate (R00008, EC 4.1.3.17). Catalysed by 4-hydroxy-4-methyl-2-oxoglutarate aldolase: TQ38_022915, ligK (TQ38_025045), ligK (TQ38_028390).
  Pyruvate => (S)-2-Acetolactate. (S)-2-Acetolactate + CO2 <=> 2 Pyruvate (R00226, EC 2.2.1.6). Catalysed by acetolactate synthase I/II/III large subunit: TQ38_008020, ilvB (TQ38_010180), TQ38_015260, TQ38_019610; acetolactate synthase I/III small subunit: TQ38_010185.
  Itaconate <=> Itaconyl-CoA. ATP + Itaconate + CoA <=> ADP + Orthophosphate + Itaconyl-CoA (R02404, EC 6.2.1.5). Catalysed by succinyl-CoA synthetase alpha subunit: TQ38_013350; succinyl-CoA synthetase beta subunit: TQ38_000905.

This pathway is C5-Branched dibasic acid metabolism - Novosphingobium sp. P6W.
KEGG pathway nov00660
Class: Metabolism > Carbohydrate metabolism
